NAD Metabolism in an organism or community that the file does not name
Subsystem of iAT_PLT_636 (SBRG/bigg_models_data), a genome-scale metabolic model of an organism or community that the file does not name. It holds 5 reactions and 5 genes.

1. Ribosylnicotinamide kinase (RNMK), EC 2.7.1.22
   N-Ribosylnicotinamide cytosol + ATP cytosol → NMN cytosol + H+ cytosol + ADP cytosol  (cytosol)
   Genes: 54981

2. Purine nucleoside phosphorylase (PNP), EC 2.4.2, 2.4.2.1
   Phosphate cytosol + N-Ribosylnicotinamide cytosol ⇌ Nicotinamide cytosol + H+ cytosol + alpha-D-Ribose 1-phosphate cytosol  (cytosol)
   Genes: 4860

3. NMNATr
   ATP cytosol + NMN cytosol + H+ cytosol ⇌ Diphosphate cytosol + Nicotinamide adenine dinucleotide cytosol  (cytosol)
   Genes: 23057 or 349565

4. NAD nucleosidase,extracellular (NADNe), EC 3.2.2.5, 3.2.2.6, 3.5.1.-
   Nicotinamide adenine dinucleotide extracellular + H2O extracellular → ADPribose extracellular + Nicotinamide extracellular + H+ extracellular  (extracellular)
   Genes: 952

5. NAD nucleosidase (NADN), EC 3.2.2.5, 3.2.2.6, 3.5.1.-
   H2O cytosol + Nicotinamide adenine dinucleotide cytosol → ADPribose cytosol + Nicotinamide cytosol + H+ cytosol  (cytosol)